Metabolic pathways - Ovis canadensis (bighorn sheep) (part 1 of 9)
KEGG pathway ocan01100
Organism: Ovis canadensis (bighorn sheep) (Eukaryotes > Animals > Mammals > Artiodactyla)
Projected from a reference pathway through KEGG orthologs, so not all of it need apply to this organism.
Only part of this genome's gene assignments is listed here.
Class: Pathway map

## Fatty acid biosynthesis, elongation (module M00083, complete in this genome)
1. Acetyl-[acyl-carrier protein] + Malonyl-[acyl-carrier protein] <=> Acetoacetyl-[acp]. Acetyl-[acyl-carrier protein] + Malonyl-[acyl-carrier protein] <=> Acetoacetyl-[acp] + CO2 + Acyl-carrier protein (R04355, EC 2.3.1.179, 2.3.1.85). Catalysed by fatty acid synthase, animal type: FASN (138414440); 3-oxoacyl-[acyl-carrier-protein] synthase II: OXSM (138430775).
2. Acetoacetyl-[acp] <=> (3R)-3-Hydroxybutanoyl-[acyl-carrier protein]. (3R)-3-Hydroxybutanoyl-[acyl-carrier protein] + NADP+ <=> Acetoacetyl-[acp] + NADPH + H+ (R04533, EC 2.3.1.85). Catalysed by fatty acid synthase, animal type: FASN.
3. (3R)-3-Hydroxybutanoyl-[acyl-carrier protein] <=> But-2-enoyl-[acyl-carrier protein]. (3R)-3-Hydroxybutanoyl-[acyl-carrier protein] <=> But-2-enoyl-[acyl-carrier protein] + H2O (R04428, EC 2.3.1.85, 4.2.1.-). Catalysed by fatty acid synthase, animal type: FASN; 3-hydroxyacyl-thioester dehydratase, animal type: HTD2 (138424160).
4. But-2-enoyl-[acyl-carrier protein] <=> Butyryl-[acp]. Butyryl-[acp] + NADP+ <=> But-2-enoyl-[acyl-carrier protein] + NADPH + H+ (R04430, EC 2.3.1.85, 1.3.1.-). Catalysed by fatty acid synthase, animal type: FASN; mitochondrial enoyl-[acyl-carrier protein] reductase / trans-2-enoyl-CoA reductase: MECR (138432984).
5. Butyryl-[acp] + Malonyl-[acyl-carrier protein] <=> 3-Oxohexanoyl-[acp]. Butyryl-[acp] + Malonyl-[acyl-carrier protein] <=> 3-Oxohexanoyl-[acp] + CO2 + Acyl-carrier protein (R04952, EC 2.3.1.179, 2.3.1.85). Catalysed by fatty acid synthase, animal type: FASN; 3-oxoacyl-[acyl-carrier-protein] synthase II: OXSM.
6. 3-Oxohexanoyl-[acp] <=> (3R)-3-Hydroxyhexanoyl-[acyl-carrier protein]. (3R)-3-Hydroxyhexanoyl-[acyl-carrier protein] + NADP+ <=> 3-Oxohexanoyl-[acp] + NADPH + H+ (R04953, EC 2.3.1.85). Catalysed by fatty acid synthase, animal type: FASN.
7. (3R)-3-Hydroxyhexanoyl-[acyl-carrier protein] <=> trans-Hex-2-enoyl-[acp]. (3R)-3-Hydroxyhexanoyl-[acyl-carrier protein] <=> trans-Hex-2-enoyl-[acp] + H2O (R04954, EC 2.3.1.85, 4.2.1.-). Catalysed by fatty acid synthase, animal type: FASN; 3-hydroxyacyl-thioester dehydratase, animal type: HTD2.
8. trans-Hex-2-enoyl-[acp] <=> Hexanoyl-[acp]. Hexanoyl-[acp] + NADP+ <=> trans-Hex-2-enoyl-[acp] + NADPH + H+ (R04956, EC 2.3.1.85, 1.3.1.-). Catalysed by fatty acid synthase, animal type: FASN; mitochondrial enoyl-[acyl-carrier protein] reductase / trans-2-enoyl-CoA reductase: MECR.
9. Hexanoyl-[acp] + Malonyl-[acyl-carrier protein] <=> 3-Oxooctanoyl-[acp]. Hexanoyl-[acp] + Malonyl-[acyl-carrier protein] <=> 3-Oxooctanoyl-[acp] + CO2 + Acyl-carrier protein (R04957, EC 2.3.1.179, 2.3.1.85). Catalysed by fatty acid synthase, animal type: FASN; 3-oxoacyl-[acyl-carrier-protein] synthase II: OXSM.
10. 3-Oxooctanoyl-[acp] <=> (3R)-3-Hydroxyoctanoyl-[acyl-carrier protein]. (3R)-3-Hydroxyoctanoyl-[acyl-carrier protein] + NADP+ <=> 3-Oxooctanoyl-[acp] + NADPH + H+ (R04536, EC 2.3.1.85). Catalysed by fatty acid synthase, animal type: FASN.
11. (3R)-3-Hydroxyoctanoyl-[acyl-carrier protein] <=> trans-Oct-2-enoyl-[acp]. (3R)-3-Hydroxyoctanoyl-[acyl-carrier protein] <=> trans-Oct-2-enoyl-[acp] + H2O (R04537, EC 2.3.1.85, 4.2.1.-). Catalysed by fatty acid synthase, animal type: FASN; 3-hydroxyacyl-thioester dehydratase, animal type: HTD2.
12. trans-Oct-2-enoyl-[acp] <=> Octanoyl-[acp]. Octanoyl-[acp] + NADP+ <=> trans-Oct-2-enoyl-[acp] + NADPH + H+ (R04959, EC 2.3.1.85, 1.3.1.-). Catalysed by fatty acid synthase, animal type: FASN; mitochondrial enoyl-[acyl-carrier protein] reductase / trans-2-enoyl-CoA reductase: MECR.
13. Octanoyl-[acp] + Malonyl-[acyl-carrier protein] <=> 3-Oxodecanoyl-[acp]. Octanoyl-[acp] + Malonyl-[acyl-carrier protein] <=> 3-Oxodecanoyl-[acp] + CO2 + Acyl-carrier protein (R04960, EC 2.3.1.179, 2.3.1.85). Catalysed by fatty acid synthase, animal type: FASN; 3-oxoacyl-[acyl-carrier-protein] synthase II: OXSM.
14. 3-Oxodecanoyl-[acp] <=> (3R)-3-Hydroxydecanoyl-[acyl-carrier protein]. (3R)-3-Hydroxydecanoyl-[acyl-carrier protein] + NADP+ <=> 3-Oxodecanoyl-[acp] + NADPH (R04534, EC 2.3.1.85). Catalysed by fatty acid synthase, animal type: FASN.
15. (3R)-3-Hydroxydecanoyl-[acyl-carrier protein] <=> trans-Dec-2-enoyl-[acp]. (3R)-3-Hydroxydecanoyl-[acyl-carrier protein] <=> trans-Dec-2-enoyl-[acp] + H2O (R04535, EC 2.3.1.85, 4.2.1.-). Catalysed by fatty acid synthase, animal type: FASN; 3-hydroxyacyl-thioester dehydratase, animal type: HTD2.
16. trans-Dec-2-enoyl-[acp] <=> Decanoyl-[acp]. Decanoyl-[acp] + NADP+ <=> trans-Dec-2-enoyl-[acp] + NADPH + H+ (R04962, EC 2.3.1.85, 1.3.1.-). Catalysed by fatty acid synthase, animal type: FASN; mitochondrial enoyl-[acyl-carrier protein] reductase / trans-2-enoyl-CoA reductase: MECR.
17. Decanoyl-[acp] + Malonyl-[acyl-carrier protein] <=> 3-Oxododecanoyl-[acp]. Decanoyl-[acp] + Malonyl-[acyl-carrier protein] <=> 3-Oxododecanoyl-[acp] + CO2 + Acyl-carrier protein (R04963, EC 2.3.1.179, 2.3.1.85). Catalysed by fatty acid synthase, animal type: FASN; 3-oxoacyl-[acyl-carrier-protein] synthase II: OXSM.
18. 3-Oxododecanoyl-[acp] <=> (3R)-3-Hydroxydodecanoyl-[acyl-carrier protein]. (3R)-3-Hydroxydodecanoyl-[acyl-carrier protein] + NADP+ <=> 3-Oxododecanoyl-[acp] + NADPH + H+ (R04964, EC 2.3.1.85). Catalysed by fatty acid synthase, animal type: FASN.
19. (3R)-3-Hydroxydodecanoyl-[acyl-carrier protein] <=> trans-Dodec-2-enoyl-[acp]. (3R)-3-Hydroxydodecanoyl-[acyl-carrier protein] <=> trans-Dodec-2-enoyl-[acp] + H2O (R04965, EC 2.3.1.85, 4.2.1.-). Catalysed by fatty acid synthase, animal type: FASN; 3-hydroxyacyl-thioester dehydratase, animal type: HTD2.
20. trans-Dodec-2-enoyl-[acp] <=> Dodecanoyl-[acyl-carrier protein]. Dodecanoyl-[acyl-carrier protein] + NADP+ <=> trans-Dodec-2-enoyl-[acp] + NADPH + H+ (R04725, EC 2.3.1.85, 1.3.1.-). Catalysed by fatty acid synthase, animal type: FASN; mitochondrial enoyl-[acyl-carrier protein] reductase / trans-2-enoyl-CoA reductase: MECR.
21. Dodecanoyl-[acyl-carrier protein] + Malonyl-[acyl-carrier protein] <=> 3-Oxotetradecanoyl-[acp]. Dodecanoyl-[acyl-carrier protein] + Malonyl-[acyl-carrier protein] <=> 3-Oxotetradecanoyl-[acp] + CO2 + Acyl-carrier protein (R04726, EC 2.3.1.179, 2.3.1.85). Catalysed by fatty acid synthase, animal type: FASN; 3-oxoacyl-[acyl-carrier-protein] synthase II: OXSM.
22. 3-Oxotetradecanoyl-[acp] <=> (3R)-3-Hydroxytetradecanoyl-[acyl-carrier protein]. (3R)-3-Hydroxytetradecanoyl-[acyl-carrier protein] + NADP+ <=> 3-Oxotetradecanoyl-[acp] + NADPH + H+ (R04566, EC 2.3.1.85). Catalysed by fatty acid synthase, animal type: FASN.
23. (3R)-3-Hydroxytetradecanoyl-[acyl-carrier protein] <=> trans-Tetradec-2-enoyl-[acp]. (3R)-3-Hydroxytetradecanoyl-[acyl-carrier protein] <=> trans-Tetradec-2-enoyl-[acp] + H2O (R04568, EC 2.3.1.85, 4.2.1.-). Catalysed by fatty acid synthase, animal type: FASN; 3-hydroxyacyl-thioester dehydratase, animal type: HTD2.
24. trans-Tetradec-2-enoyl-[acp] <=> Tetradecanoyl-[acp]. Tetradecanoyl-[acp] + NADP+ <=> trans-Tetradec-2-enoyl-[acp] + NADPH + H+ (R04967, EC 2.3.1.85, 1.3.1.-). Catalysed by fatty acid synthase, animal type: FASN; mitochondrial enoyl-[acyl-carrier protein] reductase / trans-2-enoyl-CoA reductase: MECR.
25. Tetradecanoyl-[acp] + Malonyl-[acyl-carrier protein] <=> 3-Oxohexadecanoyl-[acp]. Tetradecanoyl-[acp] + Malonyl-[acyl-carrier protein] <=> 3-Oxohexadecanoyl-[acp] + CO2 + Acyl-carrier protein (R04968, EC 2.3.1.179, 2.3.1.85). Catalysed by fatty acid synthase, animal type: FASN; 3-oxoacyl-[acyl-carrier-protein] synthase II: OXSM.
26. 3-Oxohexadecanoyl-[acp] <=> (3R)-3-Hydroxypalmitoyl-[acyl-carrier protein]. (3R)-3-Hydroxypalmitoyl-[acyl-carrier protein] + NADP+ <=> 3-Oxohexadecanoyl-[acp] + NADPH + H+ (R04543, EC 2.3.1.85). Catalysed by fatty acid synthase, animal type: FASN.
27. (3R)-3-Hydroxypalmitoyl-[acyl-carrier protein] <=> trans-Hexadec-2-enoyl-[acp]. (3R)-3-Hydroxypalmitoyl-[acyl-carrier protein] <=> trans-Hexadec-2-enoyl-[acp] + H2O (R04544, EC 2.3.1.85, 4.2.1.-). Catalysed by fatty acid synthase, animal type: FASN; 3-hydroxyacyl-thioester dehydratase, animal type: HTD2.
28. trans-Hexadec-2-enoyl-[acp] <=> Hexadecanoyl-[acp]. Hexadecanoyl-[acp] + NADP+ <=> trans-Hexadec-2-enoyl-[acp] + NADPH + H+ (R04970, EC 2.3.1.85, 1.3.1.-). Catalysed by fatty acid synthase, animal type: FASN; mitochondrial enoyl-[acyl-carrier protein] reductase / trans-2-enoyl-CoA reductase: MECR.

## beta-Oxidation (module M00087, complete in this genome)
1. Palmitoyl-CoA <=> trans-Hexadec-2-enoyl-CoA. Palmitoyl-CoA + FAD <=> trans-Hexadec-2-enoyl-CoA + FADH2 (R01279, EC 1.3.3.6, 1.3.8.9). Catalysed by acyl-CoA oxidase: ACOX1 (138414523), ACOX3 (138442210); very long chain acyl-CoA dehydrogenase: ACADVL (138447491).
2. trans-Hexadec-2-enoyl-CoA <=> (S)-3-Hydroxyhexadecanoyl-CoA. (S)-3-Hydroxyhexadecanoyl-CoA <=> trans-Hexadec-2-enoyl-CoA + H2O (R04738, EC 4.2.1.17). Catalysed by enoyl-CoA hydratase: ECHS1 (138427633); enoyl-CoA hydratase / 3-hydroxyacyl-CoA dehydrogenase / 3,2-trans-enoyl-CoA isomerase: EHHADH (138422958); enoyl-CoA hydratase / long-chain 3-hydroxyacyl-CoA dehydrogenase: HADHA (138436730).
3. (S)-3-Hydroxyhexadecanoyl-CoA <=> 3-Oxopalmitoyl-CoA. (S)-3-Hydroxyhexadecanoyl-CoA + NAD+ <=> 3-Oxopalmitoyl-CoA + NADH + H+ (R04737, EC 1.1.1.211, 1.1.1.35). Catalysed by 3-hydroxyacyl-CoA dehydrogenase: HADH (138442331); enoyl-CoA hydratase / 3-hydroxyacyl-CoA dehydrogenase / 3,2-trans-enoyl-CoA isomerase: EHHADH; enoyl-CoA hydratase / long-chain 3-hydroxyacyl-CoA dehydrogenase: HADHA.
4. 3-Oxopalmitoyl-CoA <=> Tetradecanoyl-CoA + Acetyl-CoA. Tetradecanoyl-CoA + Acetyl-CoA <=> CoA + 3-Oxopalmitoyl-CoA (R03991, EC 2.3.1.16). Catalysed by acetyl-CoA acyltransferase 2: ACAA2 (138428170); acetyl-CoA acyltransferase 1: ACAA1 (138424485).
5. Tetradecanoyl-CoA <=> trans-Tetradec-2-enoyl-CoA. Tetradecanoyl-CoA + FAD <=> trans-Tetradec-2-enoyl-CoA + FADH2 (R03990, EC 1.3.3.6, 1.3.8.9). Catalysed by acyl-CoA oxidase: ACOX1, ACOX3; very long chain acyl-CoA dehydrogenase: ACADVL.
6. trans-Tetradec-2-enoyl-CoA <=> (S)-3-Hydroxytetradecanoyl-CoA. (S)-3-Hydroxytetradecanoyl-CoA <=> trans-Tetradec-2-enoyl-CoA + H2O (R04740, EC 4.2.1.17). Catalysed by enoyl-CoA hydratase: ECHS1; enoyl-CoA hydratase / 3-hydroxyacyl-CoA dehydrogenase / 3,2-trans-enoyl-CoA isomerase: EHHADH; enoyl-CoA hydratase / long-chain 3-hydroxyacyl-CoA dehydrogenase: HADHA.
7. (S)-3-Hydroxytetradecanoyl-CoA <=> 3-Oxotetradecanoyl-CoA. (S)-3-Hydroxytetradecanoyl-CoA + NAD+ <=> 3-Oxotetradecanoyl-CoA + NADH (R04739, EC 1.1.1.211, 1.1.1.35). Catalysed by 3-hydroxyacyl-CoA dehydrogenase: HADH; enoyl-CoA hydratase / 3-hydroxyacyl-CoA dehydrogenase / 3,2-trans-enoyl-CoA isomerase: EHHADH; enoyl-CoA hydratase / long-chain 3-hydroxyacyl-CoA dehydrogenase: HADHA.
8. 3-Oxotetradecanoyl-CoA <=> Lauroyl-CoA + Acetyl-CoA. Lauroyl-CoA + Acetyl-CoA <=> CoA + 3-Oxotetradecanoyl-CoA (R03858, EC 2.3.1.16). Catalysed by acetyl-CoA acyltransferase 2: ACAA2; acetyl-CoA acyltransferase 1: ACAA1.
9. Lauroyl-CoA <=> 2-trans-Dodecenoyl-CoA. Lauroyl-CoA + FAD <=> 2-trans-Dodecenoyl-CoA + FADH2 (R03857, EC 1.3.3.6). Catalysed by acyl-CoA oxidase: ACOX1, ACOX3.
10. 2-trans-Dodecenoyl-CoA <=> (S)-3-Hydroxydodecanoyl-CoA. (S)-3-Hydroxydodecanoyl-CoA <=> 2-trans-Dodecenoyl-CoA + H2O (R04170, EC 4.2.1.17). Catalysed by enoyl-CoA hydratase: ECHS1; enoyl-CoA hydratase / 3-hydroxyacyl-CoA dehydrogenase / 3,2-trans-enoyl-CoA isomerase: EHHADH; enoyl-CoA hydratase / long-chain 3-hydroxyacyl-CoA dehydrogenase: HADHA.
11. (S)-3-Hydroxydodecanoyl-CoA <=> 3-Oxododecanoyl-CoA. (S)-3-Hydroxydodecanoyl-CoA + NAD+ <=> 3-Oxododecanoyl-CoA + NADH + H+ (R04741, EC 1.1.1.211, 1.1.1.35). Catalysed by 3-hydroxyacyl-CoA dehydrogenase: HADH; enoyl-CoA hydratase / 3-hydroxyacyl-CoA dehydrogenase / 3,2-trans-enoyl-CoA isomerase: EHHADH; enoyl-CoA hydratase / long-chain 3-hydroxyacyl-CoA dehydrogenase: HADHA.
12. 3-Oxododecanoyl-CoA <=> Decanoyl-CoA + Acetyl-CoA. Decanoyl-CoA + Acetyl-CoA <=> CoA + 3-Oxododecanoyl-CoA (R04742, EC 2.3.1.16). Catalysed by acetyl-CoA acyltransferase 2: ACAA2; acetyl-CoA acyltransferase 1: ACAA1.
13. Decanoyl-CoA <=> trans-Dec-2-enoyl-CoA. Decanoyl-CoA + FAD <=> trans-Dec-2-enoyl-CoA + FADH2 (R04754, EC 1.3.3.6). Catalysed by acyl-CoA oxidase: ACOX1, ACOX3.
14. trans-Dec-2-enoyl-CoA <=> (S)-Hydroxydecanoyl-CoA. (S)-Hydroxydecanoyl-CoA <=> trans-Dec-2-enoyl-CoA + H2O (R04744, EC 4.2.1.17). Catalysed by enoyl-CoA hydratase: ECHS1; enoyl-CoA hydratase / 3-hydroxyacyl-CoA dehydrogenase / 3,2-trans-enoyl-CoA isomerase: EHHADH; enoyl-CoA hydratase / long-chain 3-hydroxyacyl-CoA dehydrogenase: HADHA.
15. (S)-Hydroxydecanoyl-CoA <=> 3-Oxodecanoyl-CoA. (S)-Hydroxydecanoyl-CoA + NAD+ <=> 3-Oxodecanoyl-CoA + NADH + H+ (R04743, EC 1.1.1.211, 1.1.1.35). Catalysed by 3-hydroxyacyl-CoA dehydrogenase: HADH; enoyl-CoA hydratase / 3-hydroxyacyl-CoA dehydrogenase / 3,2-trans-enoyl-CoA isomerase: EHHADH; enoyl-CoA hydratase / long-chain 3-hydroxyacyl-CoA dehydrogenase: HADHA.
16. 3-Oxodecanoyl-CoA <=> Octanoyl-CoA + Acetyl-CoA. Octanoyl-CoA + Acetyl-CoA <=> CoA + 3-Oxodecanoyl-CoA (R03778, EC 2.3.1.16). Catalysed by acetyl-CoA acyltransferase 2: ACAA2; acetyl-CoA acyltransferase 1: ACAA1.
17. Octanoyl-CoA <=> trans-Oct-2-enoyl-CoA. Octanoyl-CoA + FAD <=> trans-Oct-2-enoyl-CoA + FADH2 (R03777, EC 1.3.3.6). Catalysed by acyl-CoA oxidase: ACOX1, ACOX3.
18. trans-Oct-2-enoyl-CoA <=> (S)-3-Hydroxyoctanoyl-CoA. (S)-3-Hydroxyoctanoyl-CoA <=> trans-Oct-2-enoyl-CoA + H2O (R04746, EC 4.2.1.17). Catalysed by enoyl-CoA hydratase: ECHS1; enoyl-CoA hydratase / 3-hydroxyacyl-CoA dehydrogenase / 3,2-trans-enoyl-CoA isomerase: EHHADH; enoyl-CoA hydratase / long-chain 3-hydroxyacyl-CoA dehydrogenase: HADHA.
19. (S)-3-Hydroxyoctanoyl-CoA <=> 3-Oxooctanoyl-CoA. (S)-3-Hydroxyoctanoyl-CoA + NAD+ <=> 3-Oxooctanoyl-CoA + NADH + H+ (R04745, EC 1.1.1.211, 1.1.1.35). Catalysed by 3-hydroxyacyl-CoA dehydrogenase: HADH; enoyl-CoA hydratase / 3-hydroxyacyl-CoA dehydrogenase / 3,2-trans-enoyl-CoA isomerase: EHHADH; enoyl-CoA hydratase / long-chain 3-hydroxyacyl-CoA dehydrogenase: HADHA.
20. 3-Oxooctanoyl-CoA <=> Hexanoyl-CoA + Acetyl-CoA. Hexanoyl-CoA + Acetyl-CoA <=> CoA + 3-Oxooctanoyl-CoA (R04747, EC 2.3.1.16). Catalysed by acetyl-CoA acyltransferase 2: ACAA2; acetyl-CoA acyltransferase 1: ACAA1.
21. Hexanoyl-CoA <=> trans-Hex-2-enoyl-CoA. Hexanoyl-CoA + FAD <=> trans-Hex-2-enoyl-CoA + FADH2 (R04751, EC 1.3.3.6, 1.3.8.1, 1.3.8.5). Catalysed by acyl-CoA oxidase: ACOX1, ACOX3; butyryl-CoA dehydrogenase: ACADS (138422758); short-chain 2-methylacyl-CoA dehydrogenase: ACADSB (138427456).
22. trans-Hex-2-enoyl-CoA <=> (S)-Hydroxyhexanoyl-CoA. (S)-Hydroxyhexanoyl-CoA <=> trans-Hex-2-enoyl-CoA + H2O (R04749, EC 4.2.1.17). Catalysed by enoyl-CoA hydratase: ECHS1; enoyl-CoA hydratase / 3-hydroxyacyl-CoA dehydrogenase / 3,2-trans-enoyl-CoA isomerase: EHHADH; enoyl-CoA hydratase / long-chain 3-hydroxyacyl-CoA dehydrogenase: HADHA.
23. (S)-Hydroxyhexanoyl-CoA <=> 3-Oxohexanoyl-CoA. (S)-Hydroxyhexanoyl-CoA + NAD+ <=> 3-Oxohexanoyl-CoA + NADH + H+ (R04748, EC 1.1.1.211, 1.1.1.35). Catalysed by 3-hydroxyacyl-CoA dehydrogenase: HADH; enoyl-CoA hydratase / 3-hydroxyacyl-CoA dehydrogenase / 3,2-trans-enoyl-CoA isomerase: EHHADH; enoyl-CoA hydratase / long-chain 3-hydroxyacyl-CoA dehydrogenase: HADHA.
24. 3-Oxohexanoyl-CoA <=> Butanoyl-CoA + Acetyl-CoA. Acetyl-CoA + Butanoyl-CoA <=> CoA + 3-Oxohexanoyl-CoA (R01177, EC 2.3.1.16). Catalysed by acetyl-CoA acyltransferase 2: ACAA2; acetyl-CoA acyltransferase 1: ACAA1.
25. Butanoyl-CoA <=> Crotonoyl-CoA. Butanoyl-CoA + FAD <=> FADH2 + Crotonoyl-CoA (R01175, EC 1.3.3.6, 1.3.8.1). Catalysed by acyl-CoA oxidase: ACOX1, ACOX3; butyryl-CoA dehydrogenase: ACADS; short-chain 2-methylacyl-CoA dehydrogenase: ACADSB.
26. Crotonoyl-CoA <=> (S)-3-Hydroxybutanoyl-CoA. (S)-3-Hydroxybutanoyl-CoA <=> Crotonoyl-CoA + H2O (R03026, EC 4.2.1.17). Catalysed by enoyl-CoA hydratase: ECHS1; enoyl-CoA hydratase / 3-hydroxyacyl-CoA dehydrogenase / 3,2-trans-enoyl-CoA isomerase: EHHADH; enoyl-CoA hydratase / long-chain 3-hydroxyacyl-CoA dehydrogenase: HADHA.
27. (S)-3-Hydroxybutanoyl-CoA <=> Acetoacetyl-CoA. (S)-3-Hydroxybutanoyl-CoA + NAD+ <=> Acetoacetyl-CoA + NADH + H+ (R01975, EC 1.1.1.35). Catalysed by 3-hydroxyacyl-CoA dehydrogenase: HADH; enoyl-CoA hydratase / 3-hydroxyacyl-CoA dehydrogenase / 3,2-trans-enoyl-CoA isomerase: EHHADH.
28. Acetoacetyl-CoA <=> Acetyl-CoA. 2 Acetyl-CoA <=> CoA + Acetoacetyl-CoA (R00238, EC 2.3.1.16). Catalysed by acetyl-CoA acyltransferase 2: ACAA2; acetyl-CoA acyltransferase 1: ACAA1.

## Fatty acid elongation in mitochondria (module M00085, complete in this genome)
1. Acyl-CoA + Acetyl-CoA => 3-Oxoacyl-CoA. Acyl-CoA + Acetyl-CoA <=> CoA + 3-Oxoacyl-CoA (R00391, EC 2.3.1.16). Catalysed by acetyl-CoA acyltransferase 2: ACAA2.
2. 3-Oxoacyl-CoA => (3S)-3-Hydroxyacyl-CoA. (3S)-3-Hydroxyacyl-CoA + NAD+ <=> 3-Oxoacyl-CoA + NADH + H+ (R01778, EC 1.1.1.211, 1.1.1.35). Catalysed by 3-hydroxyacyl-CoA dehydrogenase: HADH; enoyl-CoA hydratase / long-chain 3-hydroxyacyl-CoA dehydrogenase: HADHA.
3. (3S)-3-Hydroxyacyl-CoA => trans-2,3-Dehydroacyl-CoA. (3S)-3-Hydroxyacyl-CoA <=> trans-2,3-Dehydroacyl-CoA + H2O (R02685, EC 4.2.1.17). Catalysed by enoyl-CoA hydratase: ECHS1; enoyl-CoA hydratase / long-chain 3-hydroxyacyl-CoA dehydrogenase: HADHA.
4. trans-2,3-Dehydroacyl-CoA => Acyl-CoA. Acyl-CoA + NADP+ <=> trans-2,3-Dehydroacyl-CoA + NADPH + H+ (R07162, EC 1.3.1.38). Catalysed by mitochondrial enoyl-[acyl-carrier protein] reductase / trans-2-enoyl-CoA reductase: MECR.
5. From the substrate of step 1: Butanoyl-CoA + Acetyl-CoA <=> 3-Oxohexanoyl-CoA. Reaction R01177 (ACAA2, ACAA1), as in step 24 of module M00087.
6. 3-Oxohexanoyl-CoA <=> (S)-Hydroxyhexanoyl-CoA. Reaction R04748 (HADH, EHHADH, HADHA), as in step 23 of module M00087.
7. (S)-Hydroxyhexanoyl-CoA <=> trans-Hex-2-enoyl-CoA. Reaction R04749 (ECHS1, EHHADH, HADHA), as in step 22 of module M00087.
8. trans-Hex-2-enoyl-CoA <=> Hexanoyl-CoA. trans-Hex-2-enoyl-CoA + NADPH + H+ <=> Hexanoyl-CoA + NADP+ (R06985, EC 1.3.1.38). Catalysed by mitochondrial enoyl-[acyl-carrier protein] reductase / trans-2-enoyl-CoA reductase: MECR.
9. Hexanoyl-CoA + Acetyl-CoA <=> 3-Oxooctanoyl-CoA. Reaction R04747 (ACAA2, ACAA1), as in step 20 of module M00087.
10. 3-Oxooctanoyl-CoA <=> (S)-3-Hydroxyoctanoyl-CoA. Reaction R04745 (HADH, EHHADH, HADHA), as in step 19 of module M00087.
11. (S)-3-Hydroxyoctanoyl-CoA <=> trans-Oct-2-enoyl-CoA. Reaction R04746 (ECHS1, EHHADH, HADHA), as in step 18 of module M00087.
12. trans-Oct-2-enoyl-CoA <=> Octanoyl-CoA. Octanoyl-CoA + NADP+ <=> trans-Oct-2-enoyl-CoA + NADPH + H+ (R03776, EC 1.3.1.38). Catalysed by mitochondrial enoyl-[acyl-carrier protein] reductase / trans-2-enoyl-CoA reductase: MECR.
13. Octanoyl-CoA + Acetyl-CoA <=> 3-Oxodecanoyl-CoA. Reaction R03778 (ACAA2, ACAA1), as in step 16 of module M00087.
14. 3-Oxodecanoyl-CoA <=> (S)-Hydroxydecanoyl-CoA. Reaction R04743 (HADH, EHHADH, HADHA), as in step 15 of module M00087.
15. (S)-Hydroxydecanoyl-CoA <=> trans-Dec-2-enoyl-CoA. Reaction R04744 (ECHS1, EHHADH, HADHA), as in step 14 of module M00087.
16. trans-Dec-2-enoyl-CoA <=> Decanoyl-CoA. Decanoyl-CoA + NADP+ <=> trans-Dec-2-enoyl-CoA + NADPH + H+ (R04753, EC 1.3.1.38). Catalysed by mitochondrial enoyl-[acyl-carrier protein] reductase / trans-2-enoyl-CoA reductase: MECR.
17. Decanoyl-CoA + Acetyl-CoA <=> 3-Oxododecanoyl-CoA. Reaction R04742 (ACAA2, ACAA1), as in step 12 of module M00087.
18. 3-Oxododecanoyl-CoA <=> (S)-3-Hydroxydodecanoyl-CoA. Reaction R04741 (HADH, EHHADH, HADHA), as in step 11 of module M00087.
19. (S)-3-Hydroxydodecanoyl-CoA <=> 2-trans-Dodecenoyl-CoA. Reaction R04170 (ECHS1, EHHADH, HADHA), as in step 10 of module M00087.
20. 2-trans-Dodecenoyl-CoA <=> Lauroyl-CoA. Lauroyl-CoA + NADP+ <=> 2-trans-Dodecenoyl-CoA + NADPH + H+ (R03856, EC 1.3.1.38). Catalysed by mitochondrial enoyl-[acyl-carrier protein] reductase / trans-2-enoyl-CoA reductase: MECR.
21. Lauroyl-CoA + Acetyl-CoA <=> 3-Oxotetradecanoyl-CoA. Reaction R03858 (ACAA2, ACAA1), as in step 8 of module M00087.
22. 3-Oxotetradecanoyl-CoA <=> (S)-3-Hydroxytetradecanoyl-CoA. Reaction R04739 (HADH, EHHADH, HADHA), as in step 7 of module M00087.
23. (S)-3-Hydroxytetradecanoyl-CoA <=> trans-Tetradec-2-enoyl-CoA. Reaction R04740 (ECHS1, EHHADH, HADHA), as in step 6 of module M00087.
24. trans-Tetradec-2-enoyl-CoA <=> Tetradecanoyl-CoA. Tetradecanoyl-CoA + NADP+ <=> trans-Tetradec-2-enoyl-CoA + NADPH + H+ (R03989, EC 1.3.1.38). Catalysed by mitochondrial enoyl-[acyl-carrier protein] reductase / trans-2-enoyl-CoA reductase: MECR.
25. Tetradecanoyl-CoA + Acetyl-CoA <=> 3-Oxopalmitoyl-CoA. Reaction R03991 (ACAA2, ACAA1), as in step 4 of module M00087.
26. 3-Oxopalmitoyl-CoA <=> (S)-3-Hydroxyhexadecanoyl-CoA. Reaction R04737 (HADH, EHHADH, HADHA), as in step 3 of module M00087.
27. (S)-3-Hydroxyhexadecanoyl-CoA <=> trans-Hexadec-2-enoyl-CoA. Reaction R04738 (ECHS1, EHHADH, HADHA), as in step 2 of module M00087.
28. trans-Hexadec-2-enoyl-CoA <=> Palmitoyl-CoA. Palmitoyl-CoA + NADP+ <=> trans-Hexadec-2-enoyl-CoA + NADPH + H+ (R01278, EC 1.3.1.38). Catalysed by mitochondrial enoyl-[acyl-carrier protein] reductase / trans-2-enoyl-CoA reductase: MECR.

## De novo purine biosynthesis, PRPP + glutamine => IMP (module M00048, complete in this genome)
1. 5-Phospho-alpha-D-ribose 1-diphosphate + L-Glutamine <=> 5-Phosphoribosylamine. 5-Phosphoribosylamine + Diphosphate + L-Glutamate <=> L-Glutamine + 5-Phospho-alpha-D-ribose 1-diphosphate + H2O (R01072, EC 2.4.2.14). Catalysed by amidophosphoribosyltransferase: PPAT (138442553).
2. 5-Phosphoribosylamine <=> 5'-Phosphoribosylglycinamide. ATP + 5-Phosphoribosylamine + Glycine <=> ADP + Orthophosphate + 5'-Phosphoribosylglycinamide (R04144, EC 6.3.4.13). Catalysed by phosphoribosylamine--glycine ligase / phosphoribosylglycinamide formyltransferase / phosphoribosylformylglycinamidine cyclo-ligase: GART (138418065).
3. 5'-Phosphoribosylglycinamide <=> 5'-Phosphoribosyl-N-formylglycinamide. 10-Formyltetrahydrofolate + 5'-Phosphoribosylglycinamide <=> Tetrahydrofolate + 5'-Phosphoribosyl-N-formylglycinamide (R04325, EC 2.1.2.2). Catalysed by phosphoribosylamine--glycine ligase / phosphoribosylglycinamide formyltransferase / phosphoribosylformylglycinamidine cyclo-ligase: GART.
4. 5'-Phosphoribosyl-N-formylglycinamide <=> 2-(Formamido)-N1-(5'-phosphoribosyl)acetamidine. ATP + 5'-Phosphoribosyl-N-formylglycinamide + L-Glutamine + H2O <=> ADP + Orthophosphate + 2-(Formamido)-N1-(5'-phosphoribosyl)acetamidine + L-Glutamate (R04463, EC 6.3.5.3). Catalysed by phosphoribosylformylglycinamidine synthase: PFAS (138447494).
5. 2-(Formamido)-N1-(5'-phosphoribosyl)acetamidine <=> Aminoimidazole ribotide. ATP + 2-(Formamido)-N1-(5'-phosphoribosyl)acetamidine <=> ADP + Orthophosphate + Aminoimidazole ribotide (R04208, EC 6.3.3.1). Catalysed by phosphoribosylamine--glycine ligase / phosphoribosylglycinamide formyltransferase / phosphoribosylformylglycinamidine cyclo-ligase: GART.
6. Aminoimidazole ribotide <=> 5-Carboxyamino-1-(5-phospho-D-ribosyl)imidazole. Reaction R07404.
7. 5-Carboxyamino-1-(5-phospho-D-ribosyl)imidazole <=> 1-(5-Phospho-D-ribosyl)-5-amino-4-imidazolecarboxylate. Reaction R07405.
8. 1-(5-Phospho-D-ribosyl)-5-amino-4-imidazolecarboxylate <=> 1-(5'-Phosphoribosyl)-5-amino-4-(N-succinocarboxamide)-imidazole. Reaction R04591.
9. 1-(5'-Phosphoribosyl)-5-amino-4-(N-succinocarboxamide)-imidazole <=> 1-(5'-Phosphoribosyl)-5-amino-4-imidazolecarboxamide. 1-(5'-Phosphoribosyl)-5-amino-4-(N-succinocarboxamide)-imidazole <=> Fumarate + 1-(5'-Phosphoribosyl)-5-amino-4-imidazolecarboxamide (R04559, EC 4.3.2.2). Catalysed by adenylosuccinate lyase: ADSL (138437934).
10. 1-(5'-Phosphoribosyl)-5-amino-4-imidazolecarboxamide <=> 1-(5'-Phosphoribosyl)-5-formamido-4-imidazolecarboxamide. 10-Formyltetrahydrofolate + 1-(5'-Phosphoribosyl)-5-amino-4-imidazolecarboxamide <=> Tetrahydrofolate + 1-(5'-Phosphoribosyl)-5-formamido-4-imidazolecarboxamide (R04560, EC 2.1.2.3). Catalysed by phosphoribosylaminoimidazolecarboxamide formyltransferase / IMP cyclohydrolase: ATIC (138432869).
11. 1-(5'-Phosphoribosyl)-5-formamido-4-imidazolecarboxamide <=> IMP. IMP + H2O <=> 1-(5'-Phosphoribosyl)-5-formamido-4-imidazolecarboxamide (R01127, EC 3.5.4.10). Catalysed by phosphoribosylaminoimidazolecarboxamide formyltransferase / IMP cyclohydrolase: ATIC.

## Deoxyribonucleotide biosynthesis, ADP/GDP/CDP/UDP => dATP/dGTP/dCTP/dUTP (module M00053, complete in this genome)
1. ADP <=> dADP. dADP + Thioredoxin disulfide + H2O <=> Thioredoxin + ADP (R02017, EC 1.17.4.1). Catalysed by ribonucleoside-diphosphate reductase subunit M1: RRM1 (138420321); ribonucleoside-diphosphate reductase subunit M2: RRM2 (138436665), RRM2B (138446289).
2. dADP <=> dATP. ATP + dADP <=> ADP + dATP (R01137, EC 2.7.4.6). Catalysed by nucleoside-diphosphate kinase: NME7 (138416444), NME6 (138424812), NME4 (138428699), NME3 (138429237), NME2 (138447548), 138447549.
3. New starting compound: GDP <=> dGDP. dGDP + Thioredoxin disulfide + H2O <=> GDP + Thioredoxin (R02019, EC 1.17.4.1). Catalysed by ribonucleoside-diphosphate reductase subunit M1: RRM1; ribonucleoside-diphosphate reductase subunit M2: RRM2, RRM2B.
4. dGDP <=> dGTP. ATP + dGDP <=> ADP + dGTP (R01857, EC 2.7.4.6). Catalysed by nucleoside-diphosphate kinase: NME7, NME6, NME4, NME3, NME2, 138447549.
5. New starting compound: CDP <=> dCDP. dCDP + Thioredoxin disulfide + H2O <=> Thioredoxin + CDP (R02024, EC 1.17.4.1). Catalysed by ribonucleoside-diphosphate reductase subunit M1: RRM1; ribonucleoside-diphosphate reductase subunit M2: RRM2, RRM2B.
6. dCDP <=> dCTP. ATP + dCDP <=> ADP + dCTP (R02326, EC 2.7.4.6). Catalysed by nucleoside-diphosphate kinase: NME7, NME6, NME4, NME3, NME2, 138447549.
7. New starting compound: UDP <=> dUDP. dUDP + Thioredoxin disulfide + H2O <=> Thioredoxin + UDP (R02018, EC 1.17.4.1). Catalysed by ribonucleoside-diphosphate reductase subunit M1: RRM1; ribonucleoside-diphosphate reductase subunit M2: RRM2, RRM2B.
8. dUDP <=> dUTP. ATP + dUDP <=> ADP + dUTP (R02331, EC 2.7.4.6). Catalysed by nucleoside-diphosphate kinase: NME7, NME6, NME4, NME3, NME2, 138447549.

## Heparan sulfate degradation (module M00078, complete in this genome)
1. Heparan sulfate <=> (GlcA)2 (GlcN)1 (GlcNAc)1 (LIdoA)1 (S)4. Heparan sulfate + H2O <=> Heparan sulfate + G13034 (R07811, EC 3.2.1.166, 3.2.1.-). Catalysed by heparanase: HPSE (138442689); heparanase 2: HPSE2 (138427574).
2. (GlcA)2 (GlcN)1 (GlcNAc)1 (LIdoA)1 (S)4 <=> (GlcA)2 (GlcN)1 (GlcNAc)1 (LIdoA)1 (S)3. G13034 + H2O <=> G13035 + Sulfate (R07812, EC 3.1.6.13). Catalysed by iduronate 2-sulfatase: IDS (138930418).
3. (GlcA)2 (GlcN)1 (GlcNAc)1 (LIdoA)1 (S)3 <=> (GlcA)2 (GlcN)1 (GlcNAc)1 (S)3. G13035 + H2O <=> G13036 + L-Iduronic acid (R07813, EC 3.2.1.76). Catalysed by L-iduronidase: IDUA (138442805).
4. (GlcA)2 (GlcN)1 (GlcNAc)1 (S)3 <=> (GlcA)2 (GlcN)1 (GlcNAc)1 (S)2. G13036 + H2O <=> G13037 + Sulfate (R07814, EC 3.10.1.1). Catalysed by N-sulfoglucosamine sulfohydrolase: SGSH (138414475).
5. (GlcA)2 (GlcN)1 (GlcNAc)1 (S)2 <=> (GlcA)2 (GlcNAc)2 (S)2. Acetyl-CoA + G13037 <=> CoA + G13038 (R07815, EC 2.3.1.78). Catalysed by heparan-alpha-glucosaminide N-acetyltransferase: HGSNAT (138430759).
6. (GlcA)2 (GlcNAc)2 (S)2 <=> (GlcA)2 (GlcNAc)1 (S)2. G13038 + H2O <=> G13039 + N-Acetyl-D-glucosamine (R07816, EC 3.2.1.50). Catalysed by alpha-N-acetylglucosaminidase: NAGLU (138415214).
7. (GlcA)2 (GlcNAc)1 (S)2 <=> (GlcA)2 (GlcNAc)1 (S)1. Reaction R07817.
8. (GlcA)2 (GlcNAc)1 (S)1 <=> (GlcA)1 (GlcNAc)1 (S)1. G13040 + H2O <=> G09660 + D-Glucuronate (R07818, EC 3.2.1.31). Catalysed by beta-glucuronidase: 138429421.
9. (GlcA)1 (GlcNAc)1 (S)1 <=> (GlcA)1 (GlcNAc)1. G09660 + H2O <=> G02632 + Sulfate (R07819, EC 3.1.6.14). Catalysed by N-acetylglucosamine-6-sulfatase: GNS (138437438).

## Citrate cycle, first carbon oxidation, oxaloacetate => 2-oxoglutarate (module M00010, complete in this genome)
1. Oxaloacetate + Acetyl-CoA <=> Citrate. Reaction R00351.
2. Citrate <=> Isocitrate. Citrate <=> cis-Aconitate + H2O (R01325, EC 4.2.1.3). Catalysed by aconitate hydratase: ACO1 (138432703), ACO2 (138437948). Then: Isocitrate <=> cis-Aconitate + H2O (R01900, EC 4.2.1.3). Catalysed by aconitate hydratase: ACO1, ACO2. Alternatively: Citrate <=> Isocitrate (R01324, EC 4.2.1.3). Catalysed by aconitate hydratase: ACO1, ACO2.
3. Isocitrate <=> 2-Oxoglutarate. Isocitrate + NADP+ <=> Oxalosuccinate + NADPH + H+ (R01899, EC 1.1.1.42). Catalysed by isocitrate dehydrogenase: IDH2 (138423903), IDH1 (138434163). Then: Oxalosuccinate <=> 2-Oxoglutarate + CO2 (R00268, EC 1.1.1.42). Catalysed by isocitrate dehydrogenase: IDH2, IDH1. Alternatively: Isocitrate + NADP+ <=> 2-Oxoglutarate + CO2 + NADPH + H+ (R00267, EC 1.1.1.42). Catalysed by isocitrate dehydrogenase: IDH2, IDH1. Alternatively: Isocitrate + NAD+ <=> 2-Oxoglutarate + CO2 + NADH + H+ (R00709, EC 1.1.1.41). Catalysed by isocitrate dehydrogenase (NAD+): IDH3B (138417586), IDH3A (138423597), IDH3G (138930370).

## N-glycan biosynthesis, complex type (module M00075, complete in this genome)
1. (GlcNAc)3 (Man)5 (Asn)1 <=> (GlcNAc)3 (Man)3 (Asn)1. G00013 + 2 H2O <=> G00014 + 2 alpha-D-Mannose (R05984, EC 3.2.1.114). Catalysed by alpha-mannosidase II: MAN2A2 (138423907), MAN2A1 (138441544).
2. (GlcNAc)3 (Man)3 (Asn)1 <=> (GlcNAc)4 (Man)3 (Asn)1. UDP-N-acetyl-D-glucosamine + G00014 <=> UDP + G00015 (R05985, EC 2.4.1.143). Catalysed by alpha-1,6-mannosyl-glycoprotein beta-1,2-N-acetylglucosaminyltransferase: MGAT2 (138443542).
3. (GlcNAc)4 (Man)3 (Asn)1 <=> (GlcNAc)5 (Man)3 (Asn)1. UDP-N-acetyl-D-glucosamine + G00015 <=> UDP + G00019 (R05986, EC 2.4.1.144). Catalysed by beta-1,4-mannosyl-glycoprotein beta-1,4-N-acetylglucosaminyltransferase: MGAT3 (138437919).
4. From the product of step 2: (GlcNAc)4 (Man)3 (Asn)1 <=> (GlcNAc)5 (Man)3 (Asn)1. UDP-N-acetyl-D-glucosamine + G00015 <=> UDP + G00020 (R05987, EC 2.4.1.145). Catalysed by alpha-1,3-mannosylglycoprotein beta-1,4-N-acetylglucosaminyltransferase A/B: MGAT4A (138437138), MGAT4B (138440713).
5. (GlcNAc)5 (Man)3 (Asn)1 <=> (GlcNAc)6 (Man)3 (Asn)1. Reaction R05991.
6. (GlcNAc)6 (Man)3 (Asn)1 <=> (GlcNAc)7 (Man)3 (Asn)1. UDP-N-acetyl-D-glucosamine + G00021 <=> UDP + G00022 (R05992, EC 2.4.1.201). Catalysed by alpha-1,3-mannosylglycoprotein beta-1,4-N-acetylglucosaminyltransferase C: MGAT4C (138438165).
7. From the product of step 2: (GlcNAc)4 (Man)3 (Asn)1 <=> Core fucose. GDP-L-fucose + G00015 <=> GDP + Core fucose (R05988, EC 2.4.1.68). Catalysed by glycoprotein 6-alpha-L-fucosyltransferase: FUT8 (138443822).
8. Core fucose <=> (Gal)2 (GlcNAc)4 (LFuc)1 (Man)3 (Asn)1. 2 UDP-D-galactose + Core fucose <=> 2 UDP + G00017 (R05989, EC 2.4.1.38). Catalysed by beta-1,4-galactosyltransferase 1: B4GALT1 (138433366); beta-1,4-galactosyltransferase 2: B4GALT2 (138440102); beta-1,4-galactosyltransferase 3: B4GALT3 (138417056).
9. (Gal)2 (GlcNAc)4 (LFuc)1 (Man)3 (Asn)1 <=> DS 3. Reaction R05990.

## Leucine degradation, leucine => acetoacetate + acetyl-CoA (module M00036, complete in this genome)
1. L-Leucine <=> 4-Methyl-2-oxopentanoate. Reaction R01090.
